One subsystem of AGORA2 Erysipelotrichaceae nov ERR1203923, a genome-scale metabolic model of Erysipelotrichaceae nov ERR1203923, version 2.01: 16 reactions and 21 genes.

- S-Adenosyl-L-homocysteine + H2O <=> Adenosine + L-homocysteine in the cytosol. Adenosylhomocysteinase (EC 3.3.1.1), encoded by ERR1203923.contigs.RAST.CDS.1264.
- O-Acetyl-L-homoserine + Reduced thioredoxin + thiosulfate(2-) <=> Acetate + H+ + L-homocysteine + Sulfite + Oxidized thioredoxin in the cytosol. O-Acetyl-L-homoserine acetate-lyase (EC 2.5.1.49), encoded by ERR1203923.contigs.RAST.CDS.4052 or ERR1203923.contigs.RAST.CDS.4143.
- O-Acetyl-L-serine + Reduced thioredoxin + thiosulfate(2-) <=> Acetate + L-cysteine + H+ + Sulfite + Oxidized thioredoxin in the cytosol. cysteine synthase (Thiosulfate) (EC 2.5.1.47), encoded by ERR1203923.contigs.RAST.CDS.85 or ERR1203923.contigs.RAST.CDS.4010.
- L-cysteine + H2O => Hydrogen sulfide + Ammonium + Pyruvate in the cytosol. Cysteine Desulfhydrase (EC 4.4.1.1), encoded by ERR1203923.contigs.RAST.CDS.3206 or ERR1203923.contigs.RAST.CDS.4046.
- O-Acetyl-L-homoserine + Hydrogen sulfide => Acetate + H+ + L-homocysteine in the cytosol. O-acetylhomoserine (thiol)-lyase (EC 2.5.1.49), encoded by ERR1203923.contigs.RAST.CDS.4143 or ERR1203923.contigs.RAST.CDS.4052.
- 5-Methyltetrahydrofolate + L-homocysteine <=> H+ + L-methionine + 5,6,7,8-Tetrahydrofolate in the cytosol. 5-MethyltetrahydrofolateL-homocysteine S-methyltransferase (EC 2.1.1.13), encoded by (ERR1203923.contigs.RAST.CDS.2270 or ERR1203923.contigs.RAST.CDS.627) or ERR1203923.contigs.RAST.CDS.628.
- ATP + H2O + L-methionine => S-Adenosyl-L-methionine + phosphate + Diphosphate in the cytosol. Methionine Adenosyltransferase (EC 2.5.1.6), encoded by ERR1203923.contigs.RAST.CDS.1043 or ERR1203923.contigs.RAST.CDS.838.
- L-Methionine Sulfoxide + Reduced thioredoxin <=> H2O + L-methionine + Oxidized thioredoxin in the cytosol. L-methionine-S-oxide reductase, reversible (EC 1.8.4.13, 1.8.4.14), encoded by ERR1203923.contigs.RAST.CDS.2216.
- O-Acetyl-L-serine + Hydrogen sulfide => Acetate + L-cysteine + H+ in the cytosol. cysteine synthase (EC 2.5.1.47), encoded by ERR1203923.contigs.RAST.CDS.85 or ERR1203923.contigs.RAST.CDS.4010.
- Hydrogen sulfide + O-Succinyl-L-homoserine => H+ + L-homocysteine + Succinate in the cytosol. O-succinylhomoserine lyase (H2S), irreversible (EC 4.2.99.9), encoded by ERR1203923.contigs.RAST.CDS.4143 or ERR1203923.contigs.RAST.CDS.4052.
- S-Adenosyl-L-homocysteine + H2O <=> Adenine + S-Ribosyl-L-homocysteine in the cytosol. S-adenosylhomocysteine nucleosidase reversible (EC 3.2.2.9), encoded by (ERR1203923.contigs.RAST.CDS.3832 or ERR1203923.contigs.RAST.CDS.87 or ERR1203923.contigs.RAST.CDS.2320) and (ERR1203923.contigs.RAST.CDS.2320 or ERR1203923.contigs.RAST.CDS.87 or ERR1203923.contigs.RAST.CDS.3832).
- S-Ribosyl-L-homocysteine => 4,5-dihydroxy-2,3-pentanedione + L-homocysteine in the cytosol. S-ribosylhomocysteine cleavage enzyme (EC 4.4.1.21), encoded by ERR1203923.contigs.RAST.CDS.1759.
- L-cystathionine + H2O => L-homocysteine + Ammonium + Pyruvate in the cytosol. cystathionine b-lyase (EC 4.4.1.8), encoded by ERR1203923.contigs.RAST.CDS.3206 or ERR1203923.contigs.RAST.CDS.4046.
- L-homoserine + Succinyl-CoA => CoA + O-Succinyl-L-homoserine in the cytosol. homoserine O-succinyltransferase (EC 2.3.1.46), encoded by ERR1203923.contigs.RAST.CDS.4144.
- Acetyl-CoA + L-serine => O-Acetyl-L-serine + CoA in the cytosol. Serine acetyltransferase (EC 2.3.1.30), encoded by ERR1203923.contigs.RAST.CDS.4011 or ERR1203923.contigs.RAST.CDS.2187.
- L-serine => Ammonium + Pyruvate in the cytosol. L-Serine Ammonia-Lyase Ec:4.3.1.17, encoded by ERR1203923.contigs.RAST.CDS.2389 and ERR1203923.contigs.RAST.CDS.2389.

Subsystem: Methionine and cysteine metabolism